iML1515_NMN_GAPN_anaerobic (SystemsBioinformatics/CatProductsAnalysis): C4 photosynthetic carbon assimilation cycle, NAD-ME type
Organism: Escherichia coli str. K-12 substr. MG1655
2 reactions.
The model file names no subsystems; reactions are grouped by the subsystem or pathway that their identifiers have in BiGG, VMH, KEGG or MetaCyc, so a group may be only a fragment of its pathway.

Boundary reactions, extracellular space, leaves the system: L-Alanine; L-Aspartate.